A KEGG organism pathway
Organism: Dyella sp. M7H15-1 (Prokaryotes > Bacteria > other Gammaproteobacteria > Dyella)
Projected from a reference pathway through KEGG orthologs, so not all of it need apply to this organism.

## Reactions
- Geranylgeranyl diphosphate => Prephytoene diphosphate. 2 Geranylgeranyl diphosphate <=> Diphosphate + Prephytoene diphosphate (R02065, EC 2.5.1.32). Catalysed by 15-cis-phytoene synthase: EO087_08265.
- Prephytoene diphosphate => 15-cis-Phytoene. Prephytoene diphosphate <=> Diphosphate + 15-cis-Phytoene (R04218, EC 2.5.1.32). Catalysed by 15-cis-phytoene synthase: EO087_08265.
- trans,trans-Farnesyl diphosphate => Presqualene diphosphate. 2 trans,trans-Farnesyl diphosphate <=> Diphosphate + Presqualene diphosphate (R00702, EC 2.5.1.96). Catalysed by 4,4'-diapophytoene synthase: EO087_12875.
- Presqualene diphosphate => 4,4'-Diapophytoene. Presqualene diphosphate <=> 4,4'-Diapophytoene + Diphosphate (R09793, EC 2.5.1.96). Catalysed by 4,4'-diapophytoene synthase: EO087_12875.
- Prephytoene diphosphate => 15-cis-Phytoene. Prephytoene diphosphate <=> all-trans-Phytoene + Diphosphate (R07270, EC 2.5.1.32). Catalysed by 15-cis-phytoene synthase: EO087_08265.

Name of this pathway: Carotenoid biosynthesis - Dyella sp. M7H15-1
KEGG pathway dye00906
Class: Metabolism > Metabolism of terpenoids and polyketides
